Methane metabolism in Leadbetterella byssophila (strain DSM 17132 / KACC 11308 / 4M15)
Subsystem of Path2Models BMID000000141496, a genome-scale metabolic model of Leadbetterella byssophila (strain DSM 17132 / KACC 11308 / 4M15). It holds 22 reactions and 46 genes.
The model assigns no subsystems; reactions are grouped by the KEGG pathway of their KEGG reaction, so a group may be only a fragment of its pathway. Arrows are two-way because the pipeline did not curate directions.

1. D-fructose-1,6-bisphosphate D-glyceraldehyde-3-phosphate-lyase (glycerone-phosphate-forming) (MNXR2184_i), EC 4.1.2.13
   D-fructofuranose 1,6-bisphosphate(4-) <-> D-glyceraldehyde 3-phosphate + glycerone phosphate  (intracellular)
   Genes: Lbys_0012 or Lbys_3010 or MetaCyc_GHFA_12_MONOMER or MetaCyc_GHFA_3058_MONOMER

2. ATP:D-fructose-6-phosphate 1-phosphotransferase (MNXR39694_i), EC 2.7.1.11
   H(+) + D-fructofuranose 1,6-bisphosphate(4-) + ADP <-> ATP + beta-D-fructofuranose 6-phosphate(2-)  (intracellular)
   Genes: Lbys_1517 or Lbys_0665 or MetaCyc_GHFA_1538_MONOMER

3. D-Fructose-1,6-bisphosphate 1-phosphohydrolase (MNXR39683_i), EC 3.1.3.11
   H2O + D-fructofuranose 1,6-bisphosphate(4-) <-> beta-D-fructofuranose 6-phosphate(2-) + phosphate  (intracellular)
   Genes: Lbys_0665 or Lbys_1517 or MetaCyc_GHFA_674_MONOMER

4. (S)-malate:NAD+ oxidoreductase (MNXR3464_i), EC 1.1.1.299, 1.1.1.37, 1.1.1.38
   H(+) + NADH(2-) + oxaloacetate <-> NAD(+) + (S)-malate  (intracellular)
   Genes: Lbys_1576 or MetaCyc_GHFA_1449_MONOMER

5. 3-Phospho-D-glycerate:NAD+ 2-oxidoreductase (MNXR4184_i), EC 1.1.1.95
   H(+) + NADH(2-) + 3-phospho-hydroxypyruvate <-> 3-phospho-D-glycerate + NAD(+)  (intracellular)
   Genes: Lbys_0229 or Lbys_0364 or Lbys_1245

6. 2-Phospho-D-glycerate 2,3-phosphomutase (MNXR4195_i), EC 5.4.2.1, 5.4.2.4
   3-phospho-D-glycerate <-> 2-phospho-D-glycerate  (intracellular)
   Genes: Lbys_0820 or Lbys_1671 or Lbys_3105 or MetaCyc_GHFA_374_MONOMER or MetaCyc_GHFA_833_MONOMER or MetaCyc_GHFA_1411_MONOMER or MetaCyc_GHFA_1434_MONOMER or MetaCyc_GHFA_3156_MONOMER or MetaCyc_GHFA_1692_MONOMER

7. 2-phospho-D-glycerate hydro-lyase (phosphoenolpyruvate-forming) (MNXR1898_i), EC 4.2.1.11
   H2O + phosphoenolpyruvate <-> 2-phospho-D-glycerate  (intracellular)
   Genes: Lbys_0613 or MetaCyc_GHFA_622_MONOMER

8. methanol:NAD+ oxidoreductase (MNXR640_i), EC 1.1.1.244
   H(+) + NADH(2-) + formaldehyde <-> methanol + NAD(+)  (intracellular)
   Genes: Lbys_1881 or Lbys_2813

9. Methanol:oxygen oxidereductase (MNXR10335_i), EC 1.1.3.13
   hydrogen peroxide + formaldehyde <-> methanol + dioxygen  (intracellular)
   Genes: Lbys_1881 or Lbys_2813

10. methanol:ferricytochrome-c oxidoreductase (MNXR14745_i), EC 1.1.2.7
   2 H(+) + 2 ferrocytochrome c + formaldehyde <-> methanol + 2 ferricytochrome c  (intracellular)
   Genes: Lbys_1881 or Lbys_2813

11. 3-Phosphoserine:2-oxoglutarate aminotransferase (MNXR32268_i), EC 2.6.1.52
   2-oxoglutarate + O-phospho-L-serine <-> 3-phospho-hydroxypyruvate + L-glutamate  (intracellular)
   Genes: Lbys_0633 or Lbys_1176

12. phosphate:oxaloacetate carboxy-lyase (adding phosphate;phosphoenolpyruvate-forming) (MNXR4381_i), EC 4.1.1.31
   H(+) + oxaloacetate + phosphate <-> CO(2) + H2O + phosphoenolpyruvate  (intracellular)
   Genes: Lbys_2010 or Lbys_0454

13. pyruvate:ferredoxin 2-oxidoreductase (CoA-acetylating) (MNXR56605_i), EC 1.2.7.-, 1.2.7.1
   H(+) + CO(2) + reduced ferredoxin + acetyl-CoA(4-) <-> CoA + oxidized ferredoxin + pyruvate  (intracellular)
   Genes: Lbys_1333 or Lbys_1402 or Lbys_2059 or Lbys_2718 or Lbys_3490

14. ATP:pyruvate,water phosphotransferase (MNXR4414_i), EC 2.7.9.2
   H2O + pyruvate + ATP <-> 2 H(+) + AMP + phosphoenolpyruvate + phosphate  (intracellular)
   Genes: Lbys_2028

15. (2R)-O-phospho-3-sulfolactate sulfo-lyase (MNXR4482_i), EC 4.4.1.19
   (2R)-2-O-phosphonato-3-sulfonatolactate(4-) <-> phosphoenolpyruvate + HSO(3)(-)  (intracellular)
   Genes: Lbys_3154 or MetaCyc_GHFA_3205_MONOMER

16. (R)-2-phospho-3-sulfolactate phosphohydrolase (MNXR4481_i), EC 3.1.3.71
   (2R)-2-O-phosphonato-3-sulfonatolactate(4-) + H2O <-> (R)-3-sulfolactate + phosphate  (intracellular)
   Genes: Lbys_2736 or MetaCyc_GHFA_2776_MONOMER

17. ATP:acetate phosphotransferase (MNXR390_i), EC 2.7.2.1, 2.7.2.15
   acetyl phosphate(2-) + ADP <-> acetate + ATP  (intracellular)

18. Acetate:CoA ligase (AMP-forming) (MNXR453_i), EC 6.2.1.1
   diphosphate(3-) + AMP + acetyl-CoA(4-) <-> CoA + acetate + ATP  (intracellular)
   Genes: Lbys_3134 or MetaCyc_GHFA_3185_MONOMER

19. acetyl-CoA:phosphate acetyltransferase (MNXR4502_i), EC 2.3.1.8
   CoA + acetyl phosphate(2-) <-> acetyl-CoA(4-) + phosphate  (intracellular)
   Genes: MetaCyc_GHFA_682_MONOMER

20. 5,10-Methylenetetrahydrofolate:glycine hydroxymethyltransferase (MNXR2619_i), EC 2.1.2.1
   (6R)-5,10-methylenetetrahydrofolate + H2O + glycine <-> L-serine + (6S)-5,6,7,8-tetrahydrofolate  (intracellular)
   Genes: Lbys_1737 or Lbys_2552 or MetaCyc_GHFA_1758_MONOMER

21. 5,10-methylenetetrahydromethanopterin:glycine hydroxymethyltransferase (MNXR18595_i), EC 2.1.2.-, 2.1.2.1
   H2O + glycine + 5,10-methylenetetrahydromethanopterin(3-) <-> L-serine + 5,6,7,8-tetrahydromethanopterin(3-)  (intracellular)
   Genes: Lbys_1737

22. L-Serine:glyoxylate aminotransferase (MNXR5465_i), EC 2.6.1.45
   L-serine + glyoxylate <-> glycine + 3-hydroxypyruvate  (intracellular)
   Genes: Lbys_1737

Genes: Lbys_0012, Lbys_3010, MetaCyc_GHFA_12_MONOMER, MetaCyc_GHFA_3058_MONOMER, Lbys_0613, MetaCyc_GHFA_622_MONOMER, Lbys_0820, Lbys_1671, Lbys_3105, MetaCyc_GHFA_374_MONOMER, MetaCyc_GHFA_833_MONOMER, MetaCyc_GHFA_1411_MONOMER, MetaCyc_GHFA_1434_MONOMER, MetaCyc_GHFA_3156_MONOMER, MetaCyc_GHFA_1692_MONOMER, Lbys_1517, Lbys_0665, MetaCyc_GHFA_1538_MONOMER, MetaCyc_GHFA_674_MONOMER, Lbys_3134, MetaCyc_GHFA_3185_MONOMER, Lbys_1576, MetaCyc_GHFA_1449_MONOMER, Lbys_0229, Lbys_0364, Lbys_1245, Lbys_0633, Lbys_1176, Lbys_1737, Lbys_2552, MetaCyc_GHFA_1758_MONOMER, Lbys_2010, Lbys_0454, Lbys_3154, MetaCyc_GHFA_3205_MONOMER, Lbys_2736, MetaCyc_GHFA_2776_MONOMER, Lbys_1881, Lbys_2813, Lbys_1333, Lbys_1402, Lbys_2059, Lbys_2718, Lbys_3490, Lbys_2028, MetaCyc_GHFA_682_MONOMER